# De Novo Triacylglycerol Biosynthesis TG(22:1(13Z)/22:1(13Z)/22:1(13Z)) (SMP0092305, PW093326)

Organism: Rattus norvegicus
Category: Metabolite Pathway / Metabolic
Propagated by homology from SMP0023581

## Summary
A triglyceride (TG, triacylglycerol, TAG, or triacylglyceride) is an ester derived from glycerol and three fatty acids. Triglycerides are the main constituents of body fat in humans and other animals, as well as vegetable fat. They are also present in the blood to enable the bidirectional transference of adipose fat and blood glucose from the liver, and are a major component of human skin oils (Wikipedia). De novo biosynthesis of triglycerides is also known as the phosphatidic acid pathway, and it is mainly associated with the liver and adipose tissue. All membrane-localized enzymes are coloured dark green in the image. First, dihydroxyacetone phosphate (or glycerone phosphate) from glycolysis is used by the cytosolic enzyme glycerol-3-phosphate dehydrogenase [NAD(+)] to synthesize sn-glycerol 3-phosphate. Second, the mitochondrial outer membrane enzyme glycerol-3-phosphate acyltransferase esterifies an acyl-group to the sn-1 position of sn-glycerol 3-phosphate to form 1-acyl-sn-glycerol 3-phosphate (lysophosphatidic acid or LPA). The next three steps are localized to the endoplasmic reticulum membrane. The enzyme 1-acyl-sn-glycerol-3-phosphate acyltransferase converts LPA into phosphatidic acid (1,2-diacyl-sn-glycerol 3-phosphate) by esterifying an acyl-group to the sn-2 position of the glycerol backbone. Next, magnesium-dependent phosphatidate phosphatase catalyzes the conversion of phosphatidic acid into diacylglycerol. Last, the enzyme diacylglycerol O-acyltransferase synthesizes triacylglycerol from diacylglycerol and a fatty acyl-CoA.

## Reactions
1. NADH + Dihydroxyacetone phosphate + Hydrogen Ion => NAD + Glycerol 3-phosphate; catalyst: Glycerol-3-phosphate dehydrogenase [NAD(+)], cytoplasmic (Gpd1l)
2. Glycerol 3-phosphate + Erucoyl-CoA => Coenzyme A + LPA(22:1(13Z)/0:0); catalyst: Glycerol-3-phosphate acyltransferase 2, mitochondrial (Gpat2)
3. Transport: LPA(22:1(13Z)/0:0) [Mitochondrial Outer Membrane] => LPA(22:1(13Z)/0:0) [Endoplasmic Reticulum Membrane]
4. LPA(22:1(13Z)/0:0) + Erucoyl-CoA => Coenzyme A + PA(22:1(13Z)/22:1(13Z)); catalyst: 1-acylglycerol-3-phosphate O-acyltransferase 1
5. Water + PA(22:1(13Z)/22:1(13Z)) => DG(22:1(13Z)/22:1(13Z)/0:0) + Phosphate; catalyst: Lipin 2
6. DG(22:1(13Z)/22:1(13Z)/0:0) + Erucoyl-CoA => Coenzyme A + TG(22:1(13Z)/22:1(13Z)/22:1(13Z)); catalyst: Diacylglycerol O-acyltransferase (Dgat1)

## Linked pathways
Glycolysis via Dihydroxyacetone phosphate

## Proteins
Glycerol-3-phosphate dehydrogenase [NAD(+)] (Gpd1l, D3ZAP9); Glycerol-3-phosphate acyltransferase 2, mitochondrial (Gpat2, D3ZI76); 1-acylglycerol-3-phosphate O-acyltransferase 1; Lipin 2; Diacylglycerol O-acyltransferase 1 (Dgat1, Q9ERM3)

## Metabolites
Coenzyme A; DG(22:1(13Z)/22:1(13Z)/0:0); Dihydroxyacetone phosphate; Erucoyl-CoA; Glycerol 3-phosphate; Hydrogen Ion; LPA(22:1(13Z)/0:0); NAD; NADH; PA(22:1(13Z)/22:1(13Z)); Phosphate; TG(22:1(13Z)/22:1(13Z)/22:1(13Z)); Water

## References
PMID 15057822, PMID 22673903